# De Novo Triacylglycerol Biosynthesis TG(i-20:0/a-15:0/i-19:0) (SMP0040268, PW041172)

Organism: Homo sapiens
Category: Metabolic

## Reactions
1. NADH + Dihydroxyacetone phosphate + Hydrogen Ion => NAD + Glycerol 3-phosphate; catalysed by Glycerol-3-phosphate dehydrogenase [NAD(+)], cytoplasmic (GPD1)
2. Isoeicosanoyl-CoA + Glycerol 3-phosphate => Coenzyme A + LPA(i-20:0/0:0); catalysed by Glycerol-3-phosphate acyltransferase 1, mitochondrial (GPAM)
3. Anteisopentadecanoyl-CoA + LPA(i-20:0/0:0) => Coenzyme A + PA(i-20:0/a-15:0); catalysed by 1-acyl-sn-glycerol-3-phosphate acyltransferase alpha (AGPAT1)
4. Water + PA(i-20:0/a-15:0) => DG(i-20:0/a-15:0/0:0) + Phosphate; catalysed by Phosphatidate phosphatase LPIN1 (LPIN1)
5. DG(i-20:0/a-15:0/0:0) + Isononadecanoyl-CoA => Coenzyme A + TG(i-20:0/a-15:0/i-19:0); catalysed by Diacylglycerol O-acyltransferase 1 (DGAT1)

## Linked pathways
Glycolysis via Dihydroxyacetone phosphate

## Proteins
Glycerol-3-phosphate acyltransferase 1, mitochondrial (GPAM, Q9HCL2); Glycerol-3-phosphate dehydrogenase [NAD(+)], cytoplasmic (GPD1, P21695); 1-acyl-sn-glycerol-3-phosphate acyltransferase alpha (AGPAT1, Q99943); Diacylglycerol O-acyltransferase 1 (DGAT1, O75907); Phosphatidate phosphatase LPIN1 (LPIN1, Q14693)

## Metabolites
Anteisopentadecanoyl-CoA; Coenzyme A; DG(i-20:0/a-15:0/0:0); Dihydroxyacetone phosphate; Glycerol 3-phosphate; Hydrogen Ion; Isoeicosanoyl-CoA; Isononadecanoyl-CoA; LPA(i-20:0/0:0); NAD; NADH; PA(i-20:0/a-15:0); Phosphate; TG(i-20:0/a-15:0/i-19:0); Water

## Description
A triglyceride (TG, triacylglycerol, TAG, or triacylglyceride) is an ester derived from glycerol and three fatty acids. Triglycerides are the main constituents of body fat in humans and other animals, as well as vegetable fat. They are also present in the blood to enable the bidirectional transference of adipose fat and blood glucose from the liver, and are a major component of human skin oils. (Wikipedia) De novo biosynthesis of triglycerides is also known as the phosphatidic acid pathway, and it is mainly associated with the liver and adipose tissue. All membrane-localized enzymes are coloured dark green in the image. First, dihydroxyacetone phosphate (or glycerone phosphate) from glycolysis is used by the cytosolic enzyme glycerol-3-phosphate dehydrogenase [NAD(+)] to synthesize sn-glycerol 3-phosphate. Second, the mitochondrial outer membrane enzyme glycerol-3-phosphate acyltransferase esterifies an acyl-group to the sn-1 position of sn-glycerol 3-phosphate to form 1-acyl-sn-glycerol 3-phosphate (lysophosphatidic acid or LPA). The next three steps are localized to the endoplasmic reticulum membrane. The enzyme 1-acyl-sn-glycerol-3-phosphate acyltransferase converts LPA into phosphatidic acid (1,2-diacyl-sn-glycerol 3-phosphate) by esterifying an acyl-group to the sn-2 position of the glycerol backbone. Next, magnesium-dependent phosphatidate phosphatase catalyzes the conversion of phosphatidic acid into diacylglycerol. Last, the enzyme diacylglycerol O-acyltransferase synthesizes triacylglycerol from diacylglycerol and a fatty acyl-CoA.

## References
PMID 18238778, PMID 21873652, PMID 16214399, PMID 8944226, PMID 24549054, PMID 7772607, PMID 14702039, PMID 17974005